One subsystem of Mycoplasma_L_sp__MAG_02__testmultiplegenomes_RAST_fbamodel_SEED_model (TheMEMOLab/SalmonMicrobialGenomeAtlas_SMGA), a genome-scale metabolic model of an organism or community that the file does not name: 16 reactions.
The model file names no subsystems; reactions are grouped by the subsystem or pathway that their identifiers have in BiGG, VMH, KEGG or MetaCyc, so a group may be only a fragment of its pathway.

reaction | equation | compartment | EC | gene rule | PMID
D glycero beta D manno heptose 7 phosphate aldose ketose isomerase | Sedoheptulose7-phosphate -> D-Glycero-D-manno-heptose7-phosphate | cytosol_0 | 5.3.1.28 | unknown gene | -
ATP D glycero beta D manno heptose 7 phosphate 1 phosphotransferase | D-Glycero-D-manno-heptose7-phosphate + ATP -> D-Glycero-D-manno-heptose1-7-bisphosphate + ADP + H+ | cytosol_0 | 2.7.1.167 | unknown gene | -
D glycero beta D manno heptose 1 7 bisphosphate 7 phosphohydrolase | H2O + D-Glycero-D-manno-heptose1-7-bisphosphate -> Phosphate + D-Glycero-D-manno-heptose1-phosphate | cytosol_0 | 3.1.3.82 | unknown gene | -
ATP D glycero beta D manno heptose 1 phosphate adenylyltransferase | D-Glycero-D-manno-heptose1-phosphate + ATP -> PPi + ADP-D-glycero-D-manno-heptose | cytosol_0 | 2.7.7.70 | unknown gene | -
ADP-D-glycero-D-manno-heptose 6-epimerase | ADP-D-glycero-D-manno-heptose -> ADP-L-glycero-D-manno-heptose | cytosol_0 | 5.1.3.20 | unknown gene | -
3 Hydroxytetradecanoly acyl carrier protein UDP N acetyl glucosamine 3 O 3 hydroxytetradecanoyltransferase | UDP-N-acetylglucosamine + H+ + HMA -> ACP + UDP-3-O-(beta-hydroxymyristoyl)-N-acetylglucosamine | cytosol_0 | 2.3.1.129 | unknown gene | -
UDP 3 O 3R 3 hydroxymyristoyl N acetylglucosamine amidohydrolase | H2O + UDP-3-O-(beta-hydroxymyristoyl)-N-acetylglucosamine -> UDP-3-O-(beta-hydroxymyristoyl)-D-glucosamine + Acetate | cytosol_0 | 3.5.1.108 | unknown gene | -
3R 3 hydroxymyristoyl acyl carrier protein UDP 3 O 3R 3 hydroxymyristoyl alpha D glucosamine N acetyltransferase | UDP-3-O-(beta-hydroxymyristoyl)-D-glucosamine + HMA -> ACP + UDP-2,3-bis(3-hydroxytetradecanoyl)glucosamine | cytosol_0 | 2.3.1.191 | unknown gene | -
UDP 2 3 bis3R 3 hydroxymyristoyl alpha D glucosamine 2 3 bis3R 3 hydroxymyristoyl beta D glucosaminyl 1 phosphate phosphohydrolase | H2O + UDP-2,3-bis(3-hydroxytetradecanoyl)glucosamine -> Lipid X + 2 H+ + UMP | cytosol_0 | 3.6.1.54 | unknown gene | -
UDP 2 3 bis3 hydroxytetradecanoylglucosamine 2 3 bis 3 hydroxytetradecanoyl alpha D glucosaminyl 1 phosphate 2 3 bis3 hydroxytetradecanoyl glucosaminyltransferase | Lipid X + UDP-2,3-bis(3-hydroxytetradecanoyl)glucosamine -> UDP + Lipid A disaccharide | cytosol_0 | 2.4.1.182 | unknown gene | -
ATP 2 3 2 3 tetrakis3 hydroxytetradecanoyl D glucosaminyl beta D 1 6 glucosaminyl alpha phosphate 4 O phosphotransferase | Lipid A disaccharide + ATP -> H+ + ADP + Lipid IV(A) | cytosol_0 | 2.7.1.130 | unknown gene | -
CMP 3 deoxy D manno oct 2 ulosonate lipid IVA 3 deoxy D manno oct 2 ulosonate transferase | Lipid IV(A) + CMP-KDO -> CMP + KDO-lipid IV(A) + H+ | cytosol_0 | 2.4.99.12 | unknown gene | -
CMP 3 deoxy D manno oct 2 ulosonate KDO lipid IVA 3 deoxy D manno oct 2 ulosonate transferase | KDO-lipid IV(A) + CMP-KDO -> kdo2-lipid iva + CMP + H+ | cytosol_0 | 2.4.99.13 | unknown gene | -
Endotoxin Synthesis (lauroyl transferase) | kdo2-lipid iva + Dodecanoyl-ACP -> ACP + Lauroyl-KDO2-lipid IV(A) | cytosol_0 | 2.3.1.-, 2.3.1.241 | unknown gene | -
Endotoxin Synthesis (myristoyl transferase) | Myristoyl-ACP + Lauroyl-KDO2-lipid IV(A) -> ACP + kdo2-lipid a | cytosol_0 | 2.3.1.- | unknown gene | -
CTP:3-deoxy-D-manno-octulosonate cytidylyltransferase | CTP + KDO -> H+ + CMP-KDO + PPi | cytosol_0 | 2.7.7.38 | unknown gene | -

Subsystem: Lipopolysaccharide biosynthesis